Cysteine and methionine metabolism in Ligilactobacillus salivarius
Subsystem of Ligilactobacillus_salivarius_MAG_02__testmultiplegenomes.RAST.fbamodel (TheMEMOLab/SalmonMicrobialGenomeAtlas_SMGA), a genome-scale metabolic model of Ligilactobacillus salivarius. It holds 12 reactions and 14 genes.
The model file names no subsystems; reactions are grouped by the subsystem or pathway that their identifiers have in BiGG, VMH, KEGG or MetaCyc, so a group may be only a fragment of its pathway.

1. Succinyl-CoA:L-homoserine O-succinyltransferase (rxn01304_c0), EC 2.3.1.46
   Succinyl-CoA + L-Homoserine → CoA + O-Succinyl-L-homoserine  (cytosol_0)
   Genes: Ligilactobacillus_salivarius_MAG_02__testmultiplegenomes.RAST.CDS.492 or Ligilactobacillus_salivarius_MAG_02__testmultiplegenomes.RAST.CDS.484

2. O4 succinyl L homoserine hydrogen sulfide S 3 amino 3 carboxypropyltransferase (rxn05957_c0), EC 2.5.1.-, 2.5.1.48
   H2S + O-Succinyl-L-homoserine → Succinate + Homocysteine  (cytosol_0)
   Genes: Ligilactobacillus_salivarius_MAG_02__testmultiplegenomes.RAST.CDS.485

3. O Succinyl L homoserine succinate lyase adding cysteine (rxn15395_c0), EC 2.5.1.48, 4.2.99.9
   L-Cysteine + O-Succinyl-L-homoserine ⇌ Succinate + H+ + (2R)-2-azaniumyl-4-{[(2R)-2-azaniumyl-2-carboxylatoethyl]sulfanyl}butanoate  (cytosol_0)
   Genes: Ligilactobacillus_salivarius_MAG_02__testmultiplegenomes.RAST.CDS.485

4. S-Adenosyl-L-methionine:L-homocysteine S-methyltransferase (rxn00452_c0), EC 2.1.1.10
   S-Adenosyl-L-methionine + Homocysteine → S-Adenosyl-homocysteine + L-Methionine + H+  (cytosol_0)
   Genes: Ligilactobacillus_salivarius_MAG_02__testmultiplegenomes.RAST.CDS.520

5. ATP L methionine S adenosyltransferase (rxn00126_c0), EC 2.5.1.6
   H2O + ATP + L-Methionine → Phosphate + PPi + S-Adenosyl-L-methionine + H+  (cytosol_0)
   Genes: Ligilactobacillus_salivarius_MAG_02__testmultiplegenomes.RAST.CDS.215

6. L-methionine:oxidized-thioredoxin S-oxidoreductase (rxn06077_c0), EC 1.8.4.13, 1.8.4.14
   H2O + L-Methionine + trdox ⇌ L-Methionine S-oxide + trdrd  (cytosol_0)
   Genes: (Ligilactobacillus_salivarius_MAG_02__testmultiplegenomes.RAST.CDS.858 or Ligilactobacillus_salivarius_MAG_02__testmultiplegenomes.RAST.CDS.208) or Ligilactobacillus_salivarius_MAG_02__testmultiplegenomes.RAST.CDS.452

7. O acetyl L homoserine acetate lyase L homocysteine forming (rxn06078_c0)
   H2S2O3 + O-Acetyl-L-homoserine + trdrd → Acetate + H+ + Sulfite + Homocysteine + trdox  (cytosol_0)
   Genes: Ligilactobacillus_salivarius_MAG_02__testmultiplegenomes.RAST.CDS.485

8. 2-keto-4-methylthiobutyrate transamination (rxn05108_c0), EC 2.6.1.5, 2.6.1.57
   L-Glutamate + 4-methylthio 2-oxobutyrate ⇌ 2-Oxoglutarate + L-Methionine  (cytosol_0)
   Genes: Ligilactobacillus_salivarius_MAG_02__testmultiplegenomes.RAST.CDS.1490

9. L-Cysteine:2-oxoglutarate aminotransferase (rxn00647_c0), EC 2.6.1.1, 2.6.1.3
   2-Oxoglutarate + L-Cysteine ⇌ L-Glutamate + Mercaptopyruvate  (cytosol_0)
   Genes: Ligilactobacillus_salivarius_MAG_02__testmultiplegenomes.RAST.CDS.854 or Ligilactobacillus_salivarius_MAG_02__testmultiplegenomes.RAST.CDS.1246 or Ligilactobacillus_salivarius_MAG_02__testmultiplegenomes.RAST.CDS.982

10. O3 acetyl L serine hydrogen sulfide 2 amino 2 carboxyethyltransferase (rxn00649_c0), EC 2.5.1.47, 2.5.1.65
   H2S + O-Acetyl-L-serine → Acetate + L-Cysteine  (cytosol_0)
   Genes: Ligilactobacillus_salivarius_MAG_02__testmultiplegenomes.RAST.CDS.491

11. L Cysteine hydrogen sulfide lyase deaminating pyruvate forming (rxn00566_c0), EC 4.1.99.1, 4.4.1.1, 4.4.1.28
   H2O + L-Cysteine → NH3 + Pyruvate + H+ + H2S  (cytosol_0)
   Genes: Ligilactobacillus_salivarius_MAG_02__testmultiplegenomes.RAST.CDS.1643

12. O acetyl L homoserine hydrogen sulfide S 3 amino 3 carboxypropyltransferase (rxn00952_c0), EC 2.5.1.49, 4.2.99.10
   H2S + O-Acetyl-L-homoserine → Acetate + Homocysteine  (cytosol_0)
   Genes: Ligilactobacillus_salivarius_MAG_02__testmultiplegenomes.RAST.CDS.485

Genes: Ligilactobacillus_salivarius_MAG_02__testmultiplegenomes.RAST.CDS.520, Ligilactobacillus_salivarius_MAG_02__testmultiplegenomes.RAST.CDS.491, Ligilactobacillus_salivarius_MAG_02__testmultiplegenomes.RAST.CDS.485, Ligilactobacillus_salivarius_MAG_02__testmultiplegenomes.RAST.CDS.1643, Ligilactobacillus_salivarius_MAG_02__testmultiplegenomes.RAST.CDS.215, Ligilactobacillus_salivarius_MAG_02__testmultiplegenomes.RAST.CDS.854, Ligilactobacillus_salivarius_MAG_02__testmultiplegenomes.RAST.CDS.1246, Ligilactobacillus_salivarius_MAG_02__testmultiplegenomes.RAST.CDS.982, Ligilactobacillus_salivarius_MAG_02__testmultiplegenomes.RAST.CDS.858, Ligilactobacillus_salivarius_MAG_02__testmultiplegenomes.RAST.CDS.208, Ligilactobacillus_salivarius_MAG_02__testmultiplegenomes.RAST.CDS.452, Ligilactobacillus_salivarius_MAG_02__testmultiplegenomes.RAST.CDS.1490, Ligilactobacillus_salivarius_MAG_02__testmultiplegenomes.RAST.CDS.492, Ligilactobacillus_salivarius_MAG_02__testmultiplegenomes.RAST.CDS.484